One carbon pool by folate in Mycoplasma hyorhinis GDL-1
Subsystem of Path2Models BMID000000141992, a genome-scale metabolic model of Mycoplasma hyorhinis GDL-1. It holds 10 reactions and 8 genes.
The model assigns no subsystems; reactions are grouped by the KEGG pathway of their KEGG reaction, so a group may be only a fragment of its pathway. Arrows are two-way because the pipeline did not curate directions.

1. 5,10-Methylenetetrahydrofolate:dUMP C-methyltransferase (MNXR5095_i), EC 2.1.1.45
   (6R)-5,10-methylenetetrahydrofolate + dUMP ⇌ dTMP + dihydrofolate(2-)  (intracellular)
   Genes: MYM_0719 or MetaCyc_GJVH_719_MONOMER

2. 5,6,7,8-tetrahydrofolate:NAD+ oxidoreductase (MNXR14705_i), EC 1.5.1.3
   H(+) + NADH(2-) + dihydrofolate(2-) ⇌ (6S)-5,6,7,8-tetrahydrofolate + NAD(+)  (intracellular)
   Genes: MYM_0063 or MYM_0718

3. dihydrofolate:NAD+ oxidoreductase (MNXR14999_i), EC 1.5.1.3
   H(+) + NADH(2-) + folate ⇌ dihydrofolate(2-) + NAD(+)  (intracellular)
   Genes: MYM_0063 or MYM_0718

4. 5,6,7,8-tetrahydrofolate:NADP+ oxidoreductase (MNXR1561_i), EC 1.5.1.3
   H(+) + dihydrofolate(2-) + NADPH ⇌ NADP(+) + (6S)-5,6,7,8-tetrahydrofolate  (intracellular)
   Genes: MYM_0063 or MYM_0718 or MetaCyc_GJVH_63_MONOMER or MetaCyc_GJVH_718_MONOMER

5. dihydrofolate:NADP+ oxidoreductase (MNXR2269_i), EC 1.5.1.3
   H(+) + NADPH + folate ⇌ dihydrofolate(2-) + NADP(+)  (intracellular)
   Genes: MYM_0063 or MYM_0718

6. 5,6,7,8-tetrahydrofolate:NADP+ oxidoreductase (MNXR14707_i), EC 1.5.1.3
   2 H(+) + 2 NADPH + folate ⇌ 2 NADP(+) + (6S)-5,6,7,8-tetrahydrofolate  (intracellular)
   Genes: MYM_0063 or MYM_0718

7. 5,10-Methylenetetrahydrofolate:glycine hydroxymethyltransferase (MNXR2619_i), EC 2.1.2.1
   (6R)-5,10-methylenetetrahydrofolate + H2O + glycine ⇌ L-serine + (6S)-5,6,7,8-tetrahydrofolate  (intracellular)
   Genes: MYM_0168 or MetaCyc_GJVH_168_MONOMER

8. 5,6,7,8-tetrahydrofolate:NAD+ oxidoreductase (MNXR14706_i), EC 1.5.1.3
   2 H(+) + 2 NADH(2-) + folate ⇌ (6S)-5,6,7,8-tetrahydrofolate + 2 NAD(+)  (intracellular)
   Genes: MYM_0063 or MYM_0718

9. 5,10-Methylenetetrahydrofolate:D-alanine 2-hydroxymethyltransferase (MNXR14750_i), EC 2.1.2.7
   D-alanine zwitterion + (6R)-5,10-methylenetetrahydrofolate + H2O ⇌ 2-methylserine zwitterion + (6S)-5,6,7,8-tetrahydrofolate  (intracellular)
   Genes: MYM_0168

10. S-aminomethyldihydrolipoylprotein:(6S)-tetrahydrofolate aminomethyltransferase (ammonia-forming) (MNXR55550_i), EC 2.1.2.10
   NH4(+) + dihydrolipoylprotein + (6R)-5,10-methylenetetrahydrofolate ⇌ (6S)-5,6,7,8-tetrahydrofolate + S(8)-aminomethyldihydrolipoylprotein  (intracellular)
   Genes: MYM_0168

Genes: MYM_0719, MetaCyc_GJVH_719_MONOMER, MYM_0168, MetaCyc_GJVH_168_MONOMER, MYM_0063, MYM_0718, MetaCyc_GJVH_63_MONOMER, MetaCyc_GJVH_718_MONOMER